# 1-acylglycerol-3-phosphate O-acyltransferase (1-acyl-sn-glycerol-3-phosphate acyltransferase, plsC, UniProt P26647) (part 2 of 2)

Organism: Escherichia coli K-12

## Reactions catalysed
LysoPA(19:1(9Z)/0:0) + acyl-[acp]  => PA(19:1(9Z)/18:0) + a holo-[acyl-carrier protein]
LysoPA(19:1(9Z)/0:0) + (9Z)-Nonadecenoyl-CoA => Coenzyme A + PA(19:1(9Z)/19:1(9Z))
LysoPA(19:1(9Z)/0:0) + acyl-[acp]  => PA(19:1(9Z)/19:1(9Z)) + a holo-[acyl-carrier protein]
LysoPA(14:0/0:0) + Decanoyl-CoA => Coenzyme A + PA(14:0/10:0)
LysoPA(14:0/0:0) + acyl-[acp]  => PA(14:0/10:0) + a holo-[acyl-carrier protein]
LysoPA(14:0/0:0) + Lauroyl-CoA => Coenzyme A + PA(14:0/12:0)
LysoPA(14:0/0:0) + acyl-[acp]  => PA(14:0/12:0) + a holo-[acyl-carrier protein]
LysoPA(14:0/0:0) + Pentadecanoyl-CoA => Coenzyme A + PA(14:0/15:0)
LysoPA(14:0/0:0) + acyl-[acp]  => PA(14:0/15:0) + a holo-[acyl-carrier protein]
LysoPA(14:0/0:0) + Stearoyl-CoA => Coenzyme A + PA(14:0/18:0)
LysoPA(14:0/0:0) + acyl-[acp]  => PA(14:0/18:0) + a holo-[acyl-carrier protein]
LysoPA(14:0/0:0) + (9Z)-Nonadecenoyl-CoA => Coenzyme A + PA(14:0/19:1(9Z))
LysoPA(14:0/0:0) + acyl-[acp]  => PA(14:0/19:1(9Z)) + a holo-[acyl-carrier protein]
LysoPA(15:0/0:0) + Decanoyl-CoA => Coenzyme A + PA(15:0/10:0)
LysoPA(15:0/0:0) + acyl-[acp]  => PA(15:0/10:0) + a holo-[acyl-carrier protein]
LysoPA(15:0/0:0) + Lauroyl-CoA => Coenzyme A + PA(15:0/12:0)
LysoPA(15:0/0:0) + acyl-[acp]  => PA(15:0/12:0) + a holo-[acyl-carrier protein]
LysoPA(15:0/0:0) + Tetradecanoyl-CoA  => Coenzyme A + PA(15:0/14:0)
LysoPA(15:0/0:0) + acyl-[acp]  => PA(15:0/14:0) + a holo-[acyl-carrier protein]
LysoPA(15:0/0:0) + Pentadecanoyl-CoA => Coenzyme A + PA(15:0/15:0)
LysoPA(15:0/0:0) + acyl-[acp]  => PA(15:0/15:0) + a holo-[acyl-carrier protein]
LysoPA(15:0/0:0) + Palmityl-CoA => Coenzyme A + PA(15:0/16:0)
LysoPA(15:0/0:0) + acyl-[acp]  => PA(15:0/16:0) + a holo-[acyl-carrier protein]
LysoPA(15:0/0:0) + Palmitoleyl-CoA => Coenzyme A + PA(15:0/16:1(9Z))
LysoPA(15:0/0:0) + acyl-[acp]  => PA(15:0/16:1(9Z)) + a holo-[acyl-carrier protein]
LysoPA(15:0/0:0) + Stearoyl-CoA => Coenzyme A + PA(15:0/18:0)
LysoPA(15:0/0:0) + acyl-[acp]  => PA(15:0/18:0) + a holo-[acyl-carrier protein]
LysoPA(15:0/0:0) + Oleoyl-CoA => Coenzyme A + PA(15:0/18:1(9Z))
LysoPA(15:0/0:0) + acyl-[acp]  => PA(15:0/18:1(9Z)) + a holo-[acyl-carrier protein]
LysoPA(15:0/0:0) + (9Z)-Nonadecenoyl-CoA => Coenzyme A + PA(15:0/19:1(9Z))
LysoPA(15:0/0:0) + acyl-[acp]  => PA(15:0/19:1(9Z)) + a holo-[acyl-carrier protein]
LysoPA(16:0/0:0) + Decanoyl-CoA => Coenzyme A + PA(16:0/10:0)
LysoPA(16:0/0:0) + acyl-[acp]  => PA(16:0/10:0) + a holo-[acyl-carrier protein]
LysoPA(10:0(3-OH)/0:0) + Decanoyl-CoA => Coenzyme A + PA(10:0(3-OH)/10:0)
LysoPA(10:0(3-OH)/0:0) + acyl-[acp]  => PA(10:0(3-OH)/10:0) + a holo-[acyl-carrier protein]
LysoPA(10:0(3-OH)/0:0) + 3-Hydroxydodecanoyl-CoA => Coenzyme A + PA(10:0(3-OH)/12:0(3-OH))
LysoPA(10:0(3-OH)/0:0) + acyl-[acp]  => PA(10:0(3-OH)/12:0(3-OH)) + a holo-[acyl-carrier protein]
LysoPA(10:0(3-OH)/0:0) + Lauroyl-CoA => Coenzyme A + PA(10:0(3-OH)/12:0)
LysoPA(10:0(3-OH)/0:0) + acyl-[acp]  => PA(10:0(3-OH)/12:0) + a holo-[acyl-carrier protein]
LysoPA(10:0(3-OH)/0:0) + 9,10-Methylenetetradecanoyl-CoA => Coenzyme A + PA(10:0(3-OH)/15:0cycw5)
LysoPA(10:0(3-OH)/0:0) + acyl-[acp]  => PA(10:0(3-OH)/15:0cycw5) + a holo-[acyl-carrier protein]
LysoPA(10:0(3-OH)/0:0) + Palmitoleyl-CoA => Coenzyme A + PA(10:0(3-OH)/16:1(9Z))
LysoPA(10:0(3-OH)/0:0) + acyl-[acp]  => PA(10:0(3-OH)/16:1(9Z)) + a holo-[acyl-carrier protein]
LysoPA(10:0(3-OH)/0:0) + Palmityl-CoA => Coenzyme A + PA(10:0(3-OH)/16:0)
LysoPA(10:0(3-OH)/0:0) + acyl-[acp]  => PA(10:0(3-OH)/16:0) + a holo-[acyl-carrier protein]
LysoPA(10:0(3-OH)/0:0) + 9,10-Methylenehexadecanoyl-CoA => Coenzyme A + PA(10:0(3-OH)/17:0cycw7)
LysoPA(10:0(3-OH)/0:0) + acyl-[acp]  => PA(10:0(3-OH)/17:0cycw7) + a holo-[acyl-carrier protein]
LysoPA(10:0(3-OH)/0:0) + 11,12-Methyleneoctadecanoyl-CoA => Coenzyme A + PA(10:0(3-OH)/19:0cycw7)
LysoPA(10:0(3-OH)/0:0) + acyl-[acp]  => PA(10:0(3-OH)/19:0cycw7) + a holo-[acyl-carrier protein]
LysoPA(10:0(3-OH)/0:0) + Isononadecanoyl-CoA => Coenzyme A + PA(10:0(3-OH)/i-19:0)
LysoPA(10:0(3-OH)/0:0) + acyl-[acp]  => PA(10:0(3-OH)/i-19:0) + a holo-[acyl-carrier protein]
LysoPA(10:0/0:0) + 3-Hydroxydecanoyl-CoA => Coenzyme A + PA(10:0/10:0(3-OH))
LysoPA(10:0/0:0) + acyl-[acp]  => PA(10:0/10:0(3-OH)) + a holo-[acyl-carrier protein]
LysoPA(10:0/0:0) + 3-Hydroxydodecanoyl-CoA => Coenzyme A + PA(10:0/12:0(3-OH))
LysoPA(10:0/0:0) + acyl-[acp]  => PA(10:0/12:0(3-OH)) + a holo-[acyl-carrier protein]
LysoPA(12:0(3-OH)/0:0) + 3-Hydroxydecanoyl-CoA => Coenzyme A + PA(12:0(3-OH)/10:0(3-OH))
LysoPA(12:0(3-OH)/0:0) + acyl-[acp]  => PA(12:0(3-OH)/10:0(3-OH)) + a holo-[acyl-carrier protein]
LysoPA(12:0(3-OH)/0:0) + Decanoyl-CoA => Coenzyme A + PA(12:0(3-OH)/10:0)
LysoPA(12:0(3-OH)/0:0) + acyl-[acp]  => PA(12:0(3-OH)/10:0) + a holo-[acyl-carrier protein]
LysoPA(12:0(3-OH)/0:0) + 3-Hydroxytetradecanoyl-CoA => Coenzyme A + PA(12:0(3-OH)/14:0(3-OH))
LysoPA(12:0(3-OH)/0:0) + acyl-[acp]  => PA(12:0(3-OH)/14:0(3-OH)) + a holo-[acyl-carrier protein]
LysoPA(12:0(3-OH)/0:0) + Tetradecanoyl-CoA  => Coenzyme A + PA(12:0(3-OH)/14:0)
LysoPA(12:0(3-OH)/0:0) + acyl-[acp]  => PA(12:0(3-OH)/14:0) + a holo-[acyl-carrier protein]
LysoPA(12:0(3-OH)/0:0) + Pentadecanoyl-CoA => Coenzyme A + PA(12:0(3-OH)/15:0)
LysoPA(12:0(3-OH)/0:0) + acyl-[acp]  => PA(12:0(3-OH)/15:0) + a holo-[acyl-carrier protein]
LysoPA(12:0(3-OH)/0:0) + 9,10-Methylenetetradecanoyl-CoA => Coenzyme A + PA(12:0(3-OH)/15:0cycw5)
LysoPA(12:0(3-OH)/0:0) + acyl-[acp]  => PA(12:0(3-OH)/15:0cycw5) + a holo-[acyl-carrier protein]
LysoPA(12:0(3-OH)/0:0) + 9,10-Methylenehexadecanoyl-CoA => Coenzyme A + PA(12:0(3-OH)/17:0cycw7)
LysoPA(12:0(3-OH)/0:0) + acyl-[acp]  => PA(12:0(3-OH)/17:0cycw7) + a holo-[acyl-carrier protein]
LysoPA(12:0(3-OH)/0:0) + Oleoyl-CoA => Coenzyme A + PA(12:0(3-OH)/18:1(9Z))
LysoPA(12:0(3-OH)/0:0) + acyl-[acp]  => PA(12:0(3-OH)/18:1(9Z)) + a holo-[acyl-carrier protein]
LysoPA(12:0(3-OH)/0:0) + 11,12-Methyleneoctadecanoyl-CoA => Coenzyme A + PA(12:0(3-OH)/19:0cycw7)
LysoPA(12:0(3-OH)/0:0) + acyl-[acp]  => PA(12:0(3-OH)/19:0cycw7) + a holo-[acyl-carrier protein]
LysoPA(12:0(3-OH)/0:0) + Isononadecanoyl-CoA => Coenzyme A + PA(12:0(3-OH)/i-19:0)
LysoPA(12:0(3-OH)/0:0) + acyl-[acp]  => PA(12:0(3-OH)/i-19:0) + a holo-[acyl-carrier protein]
LysoPA(12:0/0:0) + 3-Hydroxydecanoyl-CoA => Coenzyme A + PA(12:0/10:0(3-OH))
LysoPA(12:0/0:0) + acyl-[acp]  => PA(12:0/10:0(3-OH)) + a holo-[acyl-carrier protein]
LysoPA(12:0/0:0) + 3-Hydroxytetradecanoyl-CoA => Coenzyme A + PA(12:0/14:0(3-OH))
LysoPA(12:0/0:0) + acyl-[acp]  => PA(12:0/14:0(3-OH)) + a holo-[acyl-carrier protein]
LysoPA(12:0/0:0) + Isononadecanoyl-CoA => Coenzyme A + PA(12:0/i-19:0)
LysoPA(12:0/0:0) + acyl-[acp]  => PA(12:0/i-19:0) + a holo-[acyl-carrier protein]
LysoPA(14:0(3-OH)/0:0) + 3-Hydroxydodecanoyl-CoA => Coenzyme A + PA(14:0(3-OH)/12:0(3-OH))
LysoPA(14:0(3-OH)/0:0) + acyl-[acp]  => PA(14:0(3-OH)/12:0(3-OH)) + a holo-[acyl-carrier protein]
LysoPA(14:0(3-OH)/0:0) + Lauroyl-CoA => Coenzyme A + PA(14:0(3-OH)/12:0)
LysoPA(14:0(3-OH)/0:0) + acyl-[acp]  => PA(14:0(3-OH)/12:0) + a holo-[acyl-carrier protein]
LysoPA(14:0(3-OH)/0:0) + Palmitoleyl-CoA => Coenzyme A + PA(14:0(3-OH)/16:1(9Z))
LysoPA(14:0(3-OH)/0:0) + acyl-[acp]  => PA(14:0(3-OH)/16:1(9Z)) + a holo-[acyl-carrier protein]
LysoPA(14:0(3-OH)/0:0) + 9,10-Methylenehexadecanoyl-CoA => Coenzyme A + PA(14:0(3-OH)/17:0cycw7)
LysoPA(14:0(3-OH)/0:0) + acyl-[acp]  => PA(14:0(3-OH)/17:0cycw7) + a holo-[acyl-carrier protein]
LysoPA(14:0/0:0) + 3-Hydroxydodecanoyl-CoA => Coenzyme A + PA(14:0/12:0(3-OH))
LysoPA(14:0/0:0) + acyl-[acp]  => PA(14:0/12:0(3-OH)) + a holo-[acyl-carrier protein]
LysoPA(15:0/0:0) + 3-Hydroxydecanoyl-CoA => Coenzyme A + PA(15:0/10:0(3-OH))
LysoPA(15:0/0:0) + acyl-[acp]  => PA(15:0/10:0(3-OH)) + a holo-[acyl-carrier protein]
LysoPA(15:0/0:0) + 3-Hydroxydodecanoyl-CoA => Coenzyme A + PA(15:0/12:0(3-OH))
LysoPA(15:0/0:0) + acyl-[acp]  => PA(15:0/12:0(3-OH)) + a holo-[acyl-carrier protein]
LysoPA(15:0cycw5/0:0) + 3-Hydroxydecanoyl-CoA => Coenzyme A + PA(15:0cycw5/10:0(3-OH))
LysoPA(15:0cycw5/0:0) + acyl-[acp]  => PA(15:0cycw5/10:0(3-OH)) + a holo-[acyl-carrier protein]
LysoPA(16:0/0:0) + 3-Hydroxydecanoyl-CoA => Coenzyme A + PA(16:0/10:0(3-OH))
LysoPA(16:0/0:0) + acyl-[acp]  => PA(16:0/10:0(3-OH)) + a holo-[acyl-carrier protein]
LysoPA(16:0/0:0) + 3-Hydroxytetradecanoyl-CoA => Coenzyme A + PA(16:0/14:0(3-OH))
LysoPA(16:0/0:0) + acyl-[acp]  => PA(16:0/14:0(3-OH)) + a holo-[acyl-carrier protein]
LysoPA(16:1(9Z)/0:0) + 3-Hydroxytetradecanoyl-CoA => Coenzyme A + PA(16:1(9Z)/14:0(3-OH))
LysoPA(16:1(9Z)/0:0) + acyl-[acp]  => PA(16:1(9Z)/14:0(3-OH)) + a holo-[acyl-carrier protein]
LysoPA(17:0cycw7/0:0) + 3-Hydroxydecanoyl-CoA => Coenzyme A + PA(17:0cycw7/10:0(3-OH))
LysoPA(17:0cycw7/0:0) + acyl-[acp]  => PA(17:0cycw7/10:0(3-OH)) + a holo-[acyl-carrier protein]
LysoPA(17:0cycw7/0:0) + 3-Hydroxydodecanoyl-CoA => Coenzyme A + PA(17:0cycw7/12:0(3-OH))
LysoPA(17:0cycw7/0:0) + acyl-[acp]  => PA(17:0cycw7/12:0(3-OH)) + a holo-[acyl-carrier protein]
LysoPA(17:0cycw7/0:0) + Isononadecanoyl-CoA => Coenzyme A + PA(17:0cycw7/i-19:0)
LysoPA(17:0cycw7/0:0) + acyl-[acp]  => PA(17:0cycw7/i-19:0) + a holo-[acyl-carrier protein]
LysoPA(18:1(9Z)/0:0) + 3-Hydroxydodecanoyl-CoA => Coenzyme A + PA(18:1(9Z)/12:0(3-OH))
LysoPA(18:1(9Z)/0:0) + acyl-[acp]  => PA(18:1(9Z)/12:0(3-OH)) + a holo-[acyl-carrier protein]
LysoPA(19:0cycw7/0:0) + 3-Hydroxydecanoyl-CoA => Coenzyme A + PA(19:0cycw7/10:0(3-OH))
LysoPA(19:0cycw7/0:0) + acyl-[acp]  => PA(19:0cycw7/10:0(3-OH)) + a holo-[acyl-carrier protein]
LysoPA(19:0cycw7/0:0) + 3-Hydroxydodecanoyl-CoA => Coenzyme A + PA(19:0cycw7/12:0(3-OH))
LysoPA(19:0cycw7/0:0) + acyl-[acp]  => PA(19:0cycw7/12:0(3-OH)) + a holo-[acyl-carrier protein]
LysoPA(i-19:0/0:0) + 3-Hydroxydecanoyl-CoA => Coenzyme A + PA(i-19:0/10:0(3-OH))
LysoPA(i-19:0/0:0) + acyl-[acp]  => PA(i-19:0/10:0(3-OH)) + a holo-[acyl-carrier protein]
LysoPA(i-19:0/0:0) + Decanoyl-CoA => Coenzyme A + PA(i-19:0/10:0)
LysoPA(i-19:0/0:0) + acyl-[acp]  => PA(i-19:0/10:0) + a holo-[acyl-carrier protein]
LysoPA(i-19:0/0:0) + 3-Hydroxydodecanoyl-CoA => Coenzyme A + PA(i-19:0/12:0(3-OH))
LysoPA(i-19:0/0:0) + acyl-[acp]  => PA(i-19:0/12:0(3-OH)) + a holo-[acyl-carrier protein]
LysoPA(i-19:0/0:0) + Lauroyl-CoA => Coenzyme A + PA(i-19:0/12:0)
LysoPA(i-19:0/0:0) + acyl-[acp]  => PA(i-19:0/12:0) + a holo-[acyl-carrier protein]
LysoPA(i-19:0/0:0) + 3-Hydroxytetradecanoyl-CoA => Coenzyme A + PA(i-19:0/14:0(3-OH))
LysoPA(i-19:0/0:0) + acyl-[acp]  => PA(i-19:0/14:0(3-OH)) + a holo-[acyl-carrier protein]
LysoPA(i-19:0/0:0) + Tetradecanoyl-CoA  => Coenzyme A + PA(i-19:0/14:0)
LysoPA(i-19:0/0:0) + acyl-[acp]  => PA(i-19:0/14:0) + a holo-[acyl-carrier protein]
LysoPA(i-19:0/0:0) + Isononadecanoyl-CoA => Coenzyme A + PA(i-19:0/i-19:0)
LysoPA(i-19:0/0:0) + acyl-[acp]  => PA(i-19:0/i-19:0) + a holo-[acyl-carrier protein]
LysoPA(15:0cycw5/0:0) + 9,10-Methylenetetradecanoyl-CoA => Coenzyme A + PA(15:0cycw5/15:0cycw5)
LysoPA(15:0cycw5/0:0) + acyl-[acp]  => PA(15:0cycw5/15:0cycw5) + a holo-[acyl-carrier protein]
LysoPA(14:0/0:0) + 9,10-Methylenetetradecanoyl-CoA => Coenzyme A + PA(14:0/15:0cycw5)
LysoPA(14:0/0:0) + acyl-[acp]  => PA(14:0/15:0cycw5) + a holo-[acyl-carrier protein]
LysoPA(15:0cycw5/0:0) + Tetradecanoyl-CoA  => Coenzyme A + PA(15:0cycw5/14:0)
LysoPA(15:0cycw5/0:0) + acyl-[acp]  => PA(15:0cycw5/14:0) + a holo-[acyl-carrier protein]
LysoPA(15:0cycw5/0:0) + Palmityl-CoA => Coenzyme A + PA(15:0cycw5/16:0)
LysoPA(15:0cycw5/0:0) + acyl-[acp]  => PA(15:0cycw5/16:0) + a holo-[acyl-carrier protein]
LysoPA(18:1(9Z)/0:0) + 11,12-Methyleneoctadecanoyl-CoA => Coenzyme A + PA(18:1(9Z)/19:0cycw7)
LysoPA(18:1(9Z)/0:0) + acyl-[acp]  => PA(18:1(9Z)/19:0cycw7) + a holo-[acyl-carrier protein]
LysoPA(16:0/0:0) + 9,10-Methylenetetradecanoyl-CoA => Coenzyme A + PA(16:0/15:0cycw5)
LysoPA(16:0/0:0) + acyl-[acp]  => PA(16:0/15:0cycw5) + a holo-[acyl-carrier protein]
LysoPA(19:0cycw7/0:0) + Palmityl-CoA => Coenzyme A + PA(19:0cycw7/16:0)
LysoPA(19:0cycw7/0:0) + acyl-[acp]  => PA(19:0cycw7/16:0) + a holo-[acyl-carrier protein]
LysoPA(16:0/0:0) + 11,12-Methyleneoctadecanoyl-CoA => Coenzyme A + PA(16:0/19:0cycw7)
LysoPA(16:0/0:0) + acyl-[acp]  => PA(16:0/19:0cycw7) + a holo-[acyl-carrier protein]
LysoPA(19:0cycw7/0:0) + Oleoyl-CoA => Coenzyme A + PA(19:0cycw7/18:1(9Z))
LysoPA(19:0cycw7/0:0) + acyl-[acp]  => PA(19:0cycw7/18:1(9Z)) + a holo-[acyl-carrier protein]
LysoPA(19:0cycw7/0:0) + 11,12-Methyleneoctadecanoyl-CoA => Coenzyme A + PA(19:0cycw7/19:0cycw7)
LysoPA(19:0cycw7/0:0) + acyl-[acp]  => PA(19:0cycw7/19:0cycw7) + a holo-[acyl-carrier protein]
LysoPA(10:0/0:0) + 9,10-Methylenehexadecanoyl-CoA => Coenzyme A + PA(10:0/17:0cycw7)
LysoPA(10:0/0:0) + acyl-[acp]  => PA(10:0/17:0cycw7) + a holo-[acyl-carrier protein]
LysoPA(12:0(3-OH)/0:0) + 3-Hydroxydodecanoyl-CoA => Coenzyme A + PA(12:0(3-OH)/12:0(3-OH))
LysoPA(12:0(3-OH)/0:0) + acyl-[acp]  => PA(12:0(3-OH)/12:0(3-OH)) + a holo-[acyl-carrier protein]
LysoPA(12:0(3-OH)/0:0) + Lauroyl-CoA => Coenzyme A + PA(12:0(3-OH)/12:0)
LysoPA(12:0(3-OH)/0:0) + acyl-[acp]  => PA(12:0(3-OH)/12:0) + a holo-[acyl-carrier protein]
LysoPA(12:0/0:0) + 3-Hydroxydodecanoyl-CoA => Coenzyme A + PA(12:0/12:0(3-OH))
LysoPA(12:0/0:0) + acyl-[acp]  => PA(12:0/12:0(3-OH)) + a holo-[acyl-carrier protein]
LysoPA(12:0/0:0) + 9,10-Methylenehexadecanoyl-CoA => Coenzyme A + PA(12:0/17:0cycw7)
LysoPA(12:0/0:0) + acyl-[acp]  => PA(12:0/17:0cycw7) + a holo-[acyl-carrier protein]
LysoPA(14:0(3-OH)/0:0) + 3-Hydroxytetradecanoyl-CoA => Coenzyme A + PA(14:0(3-OH)/14:0(3-OH))
LysoPA(14:0(3-OH)/0:0) + acyl-[acp]  => PA(14:0(3-OH)/14:0(3-OH)) + a holo-[acyl-carrier protein]
LysoPA(14:0(3-OH)/0:0) + Tetradecanoyl-CoA  => Coenzyme A + PA(14:0(3-OH)/14:0)
LysoPA(14:0(3-OH)/0:0) + acyl-[acp]  => PA(14:0(3-OH)/14:0) + a holo-[acyl-carrier protein]
LysoPA(14:0(3-OH)/0:0) + Palmityl-CoA => Coenzyme A + PA(14:0(3-OH)/16:0)
LysoPA(14:0(3-OH)/0:0) + acyl-[acp]  => PA(14:0(3-OH)/16:0) + a holo-[acyl-carrier protein]
LysoPA(14:0/0:0) + 3-Hydroxytetradecanoyl-CoA => Coenzyme A + PA(14:0/14:0(3-OH))
LysoPA(14:0/0:0) + acyl-[acp]  => PA(14:0/14:0(3-OH)) + a holo-[acyl-carrier protein]
LysoPA(15:0/0:0) + 3-Hydroxytetradecanoyl-CoA => Coenzyme A + PA(15:0/14:0(3-OH))
LysoPA(15:0/0:0) + acyl-[acp]  => PA(15:0/14:0(3-OH)) + a holo-[acyl-carrier protein]
LysoPA(17:0cycw7/0:0) + Decanoyl-CoA => Coenzyme A + PA(17:0cycw7/10:0)
LysoPA(17:0cycw7/0:0) + acyl-[acp]  => PA(17:0cycw7/10:0) + a holo-[acyl-carrier protein]
LysoPA(17:0cycw7/0:0) + Lauroyl-CoA => Coenzyme A + PA(17:0cycw7/12:0)
LysoPA(17:0cycw7/0:0) + acyl-[acp]  => PA(17:0cycw7/12:0) + a holo-[acyl-carrier protein]
LysoPA(19:0cycw8/0:0) + Decanoyl-CoA => Coenzyme A + PA(19:0cycw8/10:0)
LysoPA(19:0cycw8/0:0) + acyl-[acp]  => PA(19:0cycw8/10:0) + a holo-[acyl-carrier protein]
LysoPA(i-19:0/0:0) + 9,10-Methylenehexadecanoyl-CoA => Coenzyme A + PA(i-19:0/17:0cycw7)
LysoPA(i-19:0/0:0) + acyl-[acp]  => PA(i-19:0/17:0cycw7) + a holo-[acyl-carrier protein]
LysoPA(i-19:0/0:0) + 11,12-Methyleneoctadecanoyl-CoA => Coenzyme A + PA(i-19:0/19:0cycw7)
LysoPA(i-19:0/0:0) + acyl-[acp]  => PA(i-19:0/19:0cycw7) + a holo-[acyl-carrier protein]

## Function
Involved in transferase activity, transferring acyl groups. Converts lysophosphatidic acid (LPA) into phosphatidic acid by incorporating an acyl moiety at the 2 position. This enzyme can utilize either acyl-CoA or acyl-ACP as the fatty acyl donor.